Genome-scale model of Yarrowia lipolytica W29 (yhong075-sketch/iyali26_gem): Glycolysis/Gluconeogenesis
Organism: Yarrowia lipolytica
26 reactions and 29 genes.

- acetate + ATP + CoA → acetyl-CoA + AMP + diphosphate in the nucleus. acetyl-CoA synthetase nuclear (EC 6.2.1.1), encoded by YALI1_F08845g. Closed in the default model.
- NAD + ethanol ⇌ NADH + acetaldehyde in the cytoplasm. alcohol dehydrogenase (ethanol to acetaldehyde) (EC 1.1.1.1), encoded by COBRAProtein119 or YALI1_A16292g or YALI1_D33961g or COBRAProtein122 or COBRAProtein123.
- 2 acetaldehyde → (R)-acetoin in the cytoplasm. acetaldehyde condensation, encoded by YALI1_D12832g or YALI1_D08884g.
- H2O + NADP(+)_C21H28N7O17P3 + acetaldehyde → H+_p+1 + NADPH + acetate in the cytoplasm. aldehyde dehydrogenase (acetaldehyde, NADP) (EC 1.2.1.5, 1.2.1.4), encoded by YALI1_C04093g or YALI1_D10197g or COBRAProtein147 or YALI1_F06858g.
- 1,3-bisphospho-D-glycerate ⇌ H+_p+1 + 2,3-bisphospho-D-glyceric acid in the cytoplasm. diphosphoglyceromutase (EC 5.4.2.1, 5.4.2.4), encoded by YALI1_B04138g.
- 2-phospho-D-glyceric acid + 3 H+_p+1 ⇌ H2O + phosphoenolpyruvate in the cytoplasm. enolase (EC 4.2.1.11), encoded by COBRAProtein296.
- phosphoenolpyruvate + ADP → pyruvate + ATP in the cytoplasm. pyruvate kinase (EC 2.7.1.40), encoded by COBRAProtein600.
- pyruvate + acetaldehyde → CO2 + (R)-acetoin in the cytoplasm. pyruvate decarboxylase (acetoin-forming) (EC 4.1.1.1), encoded by YALI1_D12832g or YALI1_D08884g.
- D-fructose 1,6-bisphosphate ⇌ dihydroxyacetone phosphate + glyceraldehyde 3-phosphate + 4 H+_p+1 in the cytoplasm. fructose-bisphosphate aldolase (EC 4.1.2.13), encoded by COBRAProtein267.
- D-glucose 6-phosphate ⇌ D-fructose 6-phosphate + 2 H+_p+1 in the cytoplasm. glucose-6-phosphate isomerase (EC 5.3.1.9), encoded by YALI1_F11049g.
- phosphate + NAD + glyceraldehyde 3-phosphate ⇌ 2 H+_p+1 + NADH + 1,3-bisphospho-D-glycerate in the cytoplasm. glyceraldehyde-3-phosphate dehydrogenase (EC 1.2.1.12), encoded by COBRAProtein378.
- ATP + D-fructose 6-phosphate + 2 H+_p+1 → ADP + D-fructose 1,6-bisphosphate in the cytoplasm. phosphofructokinase (EC 2.7.1.11), encoded by COBRAProtein563.
- H2O + D-fructose 1,6-bisphosphate → phosphate + D-fructose 6-phosphate + 2 H+_p+1 in the cytoplasm. fructose-bisphosphatase (EC 3.1.3.11), encoded by YALI1_A15925g.
- ADP + 1,3-bisphospho-D-glycerate + H+_p+1 ⇌ ATP + 3-phosphoglycerate in the cytoplasm. phosphoglycerate kinase (EC 2.7.2.3), encoded by COBRAProtein567.
- 3-phosphoglycerate ⇌ 2-phospho-D-glyceric acid in the cytoplasm. phosphoglycerate mutase (EC 5.4.2.1, 5.4.2.11, 5.4.2.12), encoded by YALI1_B04138g.
- dihydroxyacetone phosphate ⇌ glyceraldehyde 3-phosphate in the cytoplasm. triose-phosphate isomerase (EC 5.3.1.1), encoded by COBRAProtein647.
- glyceraldehyde 3-phosphate ⇌ Glyceron phosphate in the cytoplasm. D-glyceraldehyde-3-phosphate aldose-ketose-isomerase (EC 5.3.1.1), encoded by YALI1_F02481g or COBRAProtein647.
- CoA + ATP + acetate → acetyl-CoA + AMP + diphosphate in the cytoplasm. acetyl-CoA synthetase (EC 6.2.1.1), encoded by YALI1_F08845g.
- H2O + NAD + acetaldehyde → NADH + acetate in the cytoplasm. acetaldehyde dehydrogenase (EC 1.2.1.3), encoded by YALI1_C04093g or YALI1_D10197g or COBRAProtein147 or YALI1_F06858g.
- H2O + NAD + acetaldehyde → NADH + acetate in the mitochondria. aldehyde dehydrogenase (acetylaldehyde, NAD) (EC 1.2.1.3, 1.2.1.5), encoded by YALI1_C04093g or YALI1_D10197g or COBRAProtein147 or YALI1_F06858g.
- ATP + CoA + acetate → AMP + acetyl-CoA + diphosphate in the mitochondria. acetyl-CoA synthetase (EC 6.2.1.1), encoded by YALI1_F08845g. Closed in the default model.
- H2O + NADP(+)_C21H28N7O17P3 + acetaldehyde → H+_p+1 + NADPH + acetate in the mitochondria. aldehyde dehydrogenase (acetylaldehyde, NADP) (EC 1.2.1.5, 1.2.1.4), encoded by YALI1_C04093g or YALI1_D10197g or COBRAProtein147 or YALI1_F06858g.
- ATP + D-glucose → ADP + D-glucose 6-phosphate in the cytoplasm. hexokinase (D-glucose:ATP) (EC 2.7.1.1, 2.7.1.-), encoded by COBRAProtein414 or YALI1_E18539g.
- D-glucose 6-phosphate ⇌ D-glucose 1-phosphate in the cytoplasm. phosphoglucomutase (EC 5.4.2.2), encoded by YALI1_E02616g.
- ATP + oxaloacetate → CO2 + phosphoenolpyruvate + ADP in the cytoplasm. phosphoenolpyruvate carboxykinase (EC 4.1.1.49), encoded by YALI1_C24367g.
- H2O + NAD + acetaldehyde → NADH + acetate in the mitochondria. Acetaldehyde:NAD+ oxidoreductase (EC 1.2.1.3, 1.2.1.5), encoded by YALI1_B02194g or YALI1_C04093g or COBRAProtein147 or YALI1_F31215g.

Genes: YALI1_D12832g, YALI1_D08884g, YALI1_F08845g, COBRAProtein119, YALI1_A16292g, YALI1_D33961g, COBRAProtein122, COBRAProtein123, YALI1_C04093g, YALI1_D10197g, COBRAProtein147, YALI1_F06858g, YALI1_B04138g, COBRAProtein296, YALI1_A15925g, COBRAProtein267, YALI1_F11049g, COBRAProtein378, COBRAProtein414, YALI1_E18539g, YALI1_C24367g, COBRAProtein563, YALI1_E02616g, COBRAProtein567, COBRAProtein600, COBRAProtein647, YALI1_B02194g, YALI1_F31215g, YALI1_F02481g